Lactobacillus paracasei N1115 (Tjmoutinho/Lactobacillus): Cysteine and methionine metabolism
Organism: Lacticaseibacillus paracasei N1115
10 reactions and 14 genes.
The model file names no subsystems; reactions are grouped by the subsystem or pathway that their identifiers have in BiGG, VMH, KEGG or MetaCyc, so a group may be only a fragment of its pathway.

1. acetyl-CoA:L-serine O-acetyltransferase, EC 2.3.1.30
   Acetyl-CoA + L-Serine -> CoA + O-Acetyl-L-serine  (cytosol)
   Genes: 1446494_._3_._peg_._371

2. O3-acetyl-L-serine:hydrogen-sulfide 2-amino-2-carboxyethyltransferase, EC 2.5.1.47, 2.5.1.65
   H2S + O-Acetyl-L-serine -> Acetate + L-Cysteine  (cytosol)
   Genes: 1446494_._3_._peg_._321

3. L-Cysteine hydrogen-sulfide-lyase (deaminating; pyruvate-forming), EC 4.1.99.1, 4.4.1.1, 4.4.1.28
   H2O + L-Cysteine -> NH3 + Pyruvate + H+ + H2S  (cytosol)
   Genes: (1446494_._3_._peg_._372 or 1446494_._3_._peg_._392) or 1446494_._3_._peg_._1901

4. Methylthioadenosine methylthioribohydrolase, EC 3.2.2.16, 3.2.2.9
   H2O + 5-Methylthioadenosine <-> Adenine + 5-Methylthio-D-ribose  (cytosol)
   Genes: 1446494_._3_._peg_._1480 and 1446494_._3_._peg_._1480

5. S-Adenosyl-L-homocysteine homocysteinylribohydrolase, EC 3.2.2.9
   H2O + S-Adenosyl-homocysteine <-> Adenine + S-Ribosylhomocysteine  (cytosol)
   Genes: 1446494_._3_._peg_._1480 and 1446494_._3_._peg_._1480

6. 3-Mercaptolactate:NAD+ oxidoreductase, EC 1.1.1.27
   NAD + 3-Mercaptolactate <-> NADH + H+ + Mercaptopyruvate  (cytosol)
   Genes: 1446494_._3_._peg_._1458 or 1446494_._3_._peg_._2477 or 1446494_._3_._peg_._2533 or 1446494_._3_._peg_._426

7. S-Adenosyl-L-homocysteine hydrolase, EC 3.3.1.1
   H2O + S-Adenosyl-homocysteine <-> Homocysteine + Adenosine  (cytosol)
   Genes: 1446494_._3_._peg_._2644

8. 5-Methyltetrahydropteroyltri-L-glutamate:L-homocysteine S-methyltransferase, EC 2.1.1.14
   Homocysteine + 5-Methyltetrahydropteroyltri-L-glutamate <-> L-Methionine + Tetrahydropteroyltri-L-glutamate  (cytosol)
   Genes: 1446494_._3_._peg_._415

9. ATP:L-methionine S-adenosyltransferase, EC 2.5.1.6
   H2O + ATP + L-Methionine -> Phosphate + PPi + S-Adenosyl-L-methionine + H+  (cytosol)
   Genes: 1446494_._3_._peg_._1962

10. Succinyl-CoA:L-homoserine O-succinyltransferase, EC 2.3.1.46
   Succinyl-CoA + L-Homoserine -> CoA + O-Succinyl-L-homoserine  (cytosol)
   Genes: 1446494_._3_._peg_._320